Transport [erm, lp] in Saccharomyces cerevisiae S288C
Subsystem of tarmod2 (hongzhonglu/AlphaGEM), a genome-scale metabolic model of Saccharomyces cerevisiae S288C. It holds 78 reactions.

1. laurate transport, ER membrane-lipid particle
   laurate [erm] ⇌ laurate [lp]

2. myristate transport, ER membrane-lipid particle
   myristate [erm] ⇌ myristate [lp]

3. lignoceric acid transport, ER membrane-lipid particle
   lignoceric acid [erm] ⇌ lignoceric acid [lp]

4. cerotic acid transport, ER membrane-lipid particle
   cerotic acid [erm] ⇌ cerotic acid [lp]

5. TAG (1-16:0, 2-16:1, 3-16:0) transport, ER membrane-lipid particle
   triglyceride (1-16:0, 2-16:1, 3-16:0) [erm] ⇌ triglyceride (1-16:0, 2-16:1, 3-16:0) [lp]

6. TAG (1-16:0, 2-16:1, 3-16:1) transport, ER membrane-lipid particle
   triglyceride (1-16:0, 2-16:1, 3-16:1) [erm] ⇌ triglyceride (1-16:0, 2-16:1, 3-16:1) [lp]

7. TAG (1-16:0, 2-16:1, 3-18:0) transport, ER membrane-lipid particle
   triglyceride (1-16:0, 2-16:1, 3-18:0) [erm] ⇌ triglyceride (1-16:0, 2-16:1, 3-18:0) [lp]

8. TAG (1-16:0, 2-16:1, 3-18:1) transport, ER membrane-lipid particle
   triglyceride (1-16:0, 2-16:1, 3-18:1) [erm] ⇌ triglyceride (1-16:0, 2-16:1, 3-18:1) [lp]

9. TAG (1-16:1, 2-16:1, 3-16:0) transport, ER membrane-lipid particle
   triglyceride (1-16:1, 2-16:1, 3-16:0) [erm] ⇌ triglyceride (1-16:1, 2-16:1, 3-16:0) [lp]

10. TAG (1-16:1, 2-16:1, 3-16:1) transport, ER membrane-lipid particle
   triglyceride (1-16:1, 2-16:1, 3-16:1) [erm] ⇌ triglyceride (1-16:1, 2-16:1, 3-16:1) [lp]

11. TAG (1-16:1, 2-16:1, 3-18:0) transport, ER membrane-lipid particle
   triglyceride (1-16:1, 2-16:1, 3-18:0) [erm] ⇌ triglyceride (1-16:1, 2-16:1, 3-18:0) [lp]

12. TAG (1-16:1, 2-16:1, 3-18:1) transport, ER membrane-lipid particle
   triglyceride (1-16:1, 2-16:1, 3-18:1) [erm] ⇌ triglyceride (1-16:1, 2-16:1, 3-18:1) [lp]

13. TAG (1-18:0, 2-16:1, 3-16:0) transport, ER membrane-lipid particle
   triglyceride (1-18:0, 2-16:1, 3-16:0) [erm] ⇌ triglyceride (1-18:0, 2-16:1, 3-16:0) [lp]

14. TAG (1-18:0, 2-16:1, 3-16:1) transport, ER membrane-lipid particle
   triglyceride (1-18:0, 2-16:1, 3-16:1) [erm] ⇌ triglyceride (1-18:0, 2-16:1, 3-16:1) [lp]

15. TAG (1-18:0, 2-16:1, 3-18:0) transport, ER membrane-lipid particle
   triglyceride (1-18:0, 2-16:1, 3-18:0) [erm] ⇌ triglyceride (1-18:0, 2-16:1, 3-18:0) [lp]

16. TAG (1-18:0, 2-16:1, 3-18:1) transport, ER membrane-lipid particle
   triglyceride (1-18:0, 2-16:1, 3-18:1) [erm] ⇌ triglyceride (1-18:0, 2-16:1, 3-18:1) [lp]

17. TAG (1-18:1, 2-16:1, 3-16:0) transport, ER membrane-lipid particle
   triglyceride (1-18:1, 2-16:1, 3-16:0) [erm] ⇌ triglyceride (1-18:1, 2-16:1, 3-16:0) [lp]

18. TAG (1-18:1, 2-16:1, 3-16:1) transport, ER membrane-lipid particle
   triglyceride (1-18:1, 2-16:1, 3-16:1) [erm] ⇌ triglyceride (1-18:1, 2-16:1, 3-16:1) [lp]

19. TAG (1-18:1, 2-16:1, 3-18:0) transport, ER membrane-lipid particle
   triglyceride (1-18:1, 2-16:1, 3-18:0) [erm] ⇌ triglyceride (1-18:1, 2-16:1, 3-18:0) [lp]

20. TAG (1-18:1, 2-16:1, 3-18:1) transport, ER membrane-lipid particle
   triglyceride (1-18:1, 2-16:1, 3-18:1) [erm] ⇌ triglyceride (1-18:1, 2-16:1, 3-18:1) [lp]

21. TAG (1-16:0, 2-18:1, 3-16:0) transport, ER membrane-lipid particle
   triglyceride (1-16:0, 2-18:1, 3-16:0) [erm] ⇌ triglyceride (1-16:0, 2-18:1, 3-16:0) [lp]

22. TAG (1-16:0, 2-18:1, 3-16:1) transport, ER membrane-lipid particle
   triglyceride (1-16:0, 2-18:1, 3-16:1) [erm] ⇌ triglyceride (1-16:0, 2-18:1, 3-16:1) [lp]

23. TAG (1-16:0, 2-18:1, 3-18:0) transport, ER membrane-lipid particle
   triglyceride (1-16:0, 2-18:1, 3-18:0) [erm] ⇌ triglyceride (1-16:0, 2-18:1, 3-18:0) [lp]

24. TAG (1-16:0, 2-18:1, 3-18:1) transport, ER membrane-lipid particle
   triglyceride (1-16:0, 2-18:1, 3-18:1) [erm] ⇌ triglyceride (1-16:0, 2-18:1, 3-18:1) [lp]

25. TAG (1-16:1, 2-18:1, 3-16:0) transport, ER membrane-lipid particle
   triglyceride (1-16:1, 2-18:1, 3-16:0) [erm] ⇌ triglyceride (1-16:1, 2-18:1, 3-16:0) [lp]

26. TAG (1-16:1, 2-18:1, 3-16:1) transport, ER membrane-lipid particle
   triglyceride (1-16:1, 2-18:1, 3-16:1) [erm] ⇌ triglyceride (1-16:1, 2-18:1, 3-16:1) [lp]

27. TAG (1-16:1, 2-18:1, 3-18:0) transport, ER membrane-lipid particle
   triglyceride (1-16:1, 2-18:1, 3-18:0) [erm] ⇌ triglyceride (1-16:1, 2-18:1, 3-18:0) [lp]

28. TAG (1-16:1, 2-18:1, 3-18:1) transport, ER membrane-lipid particle
   triglyceride (1-16:1, 2-18:1, 3-18:1) [erm] ⇌ triglyceride (1-16:1, 2-18:1, 3-18:1) [lp]

29. TAG (1-18:0, 2-18:1, 3-16:0) transport, ER membrane-lipid particle
   triglyceride (1-18:0, 2-18:1, 3-16:0) [erm] ⇌ triglyceride (1-18:0, 2-18:1, 3-16:0) [lp]

30. TAG (1-18:0, 2-18:1, 3-16:1) transport, ER membrane-lipid particle
   triglyceride (1-18:0, 2-18:1, 3-16:1) [erm] ⇌ triglyceride (1-18:0, 2-18:1, 3-16:1) [lp]

31. TAG (1-18:0, 2-18:1, 3-18:0) transport, ER membrane-lipid particle
   triglyceride (1-18:0, 2-18:1, 3-18:0) [erm] ⇌ triglyceride (1-18:0, 2-18:1, 3-18:0) [lp]

32. TAG (1-18:0, 2-18:1, 3-18:1) transport, ER membrane-lipid particle
   triglyceride (1-18:0, 2-18:1, 3-18:1) [erm] ⇌ triglyceride (1-18:0, 2-18:1, 3-18:1) [lp]

33. TAG (1-18:1, 2-18:1, 3-16:0) transport, ER membrane-lipid particle
   triglyceride (1-18:1, 2-18:1, 3-16:0) [erm] ⇌ triglyceride (1-18:1, 2-18:1, 3-16:0) [lp]

34. TAG (1-18:1, 2-18:1, 3-16:1) transport, ER membrane-lipid particle
   triglyceride (1-18:1, 2-18:1, 3-16:1) [erm] ⇌ triglyceride (1-18:1, 2-18:1, 3-16:1) [lp]

35. TAG (1-18:1, 2-18:1, 3-18:0) transport, ER membrane-lipid particle
   triglyceride (1-18:1, 2-18:1, 3-18:0) [erm] ⇌ triglyceride (1-18:1, 2-18:1, 3-18:0) [lp]

36. TAG (1-18:1, 2-18:1, 3-18:1) transport, ER membrane-lipid particle
   triglyceride (1-18:1, 2-18:1, 3-18:1) [erm] ⇌ triglyceride (1-18:1, 2-18:1, 3-18:1) [lp]

37. episterol transport, ER membrane-lipid particle
   episterol [erm] ⇌ episterol [lp]

38. fecosterol transport, ER membrane-lipid particle
   fecosterol [erm] ⇌ fecosterol [lp]

39. lanosterol transport, ER membrane-lipid particle
   lanosterol [erm] ⇌ lanosterol [lp]

40. zymosterol transport, ER membrane-lipid particle
   zymosterol [erm] ⇌ zymosterol [lp]

41. ergosteryl palmitoleate transport, ER membrane-lipid particle
   ergosteryl palmitoleate [erm] ⇌ ergosteryl palmitoleate [lp]

42. ergosteryl oleate transport, ER membrane-lipid particle
   ergosteryl oleate [erm] ⇌ ergosteryl oleate [lp]

43. episteryl palmitoleate transport, ER membrane-lipid particle
   episteryl palmitoleate [erm] ⇌ episteryl palmitoleate [lp]

44. episteryl oleate transport, ER membrane-lipid particle
   episteryl oleate [erm] ⇌ episteryl oleate [lp]

45. fecosteryl palmitoleate transport, ER membrane-lipid particle
   fecosteryl palmitoleate [erm] ⇌ fecosteryl palmitoleate [lp]

46. fecosteryl oleate transport, ER membrane-lipid particle
   fecosteryl oleate [erm] ⇌ fecosteryl oleate [lp]

47. lanosteryl palmitoleate transport, ER membrane-lipid particle
   lanosteryl palmitoleate [erm] ⇌ lanosteryl palmitoleate [lp]

48. lanosteryl oleate transport, ER membrane-lipid particle
   lanosteryl oleate [erm] ⇌ lanosteryl oleate [lp]

49. zymosteryl palmitoleate transport, ER membrane-lipid particle
   zymosteryl palmitoleate [erm] ⇌ zymosteryl palmitoleate [lp]

50. zymosteryl oleate transport, ER membrane-lipid particle
   zymosteryl oleate [erm] ⇌ zymosteryl oleate [lp]

51. phosphatidylcholine (1-16:0, 2-16:1) transport, ER membrane-lipid particle
   phosphatidylcholine (1-16:0, 2-16:1) [erm] ⇌ phosphatidylcholine (1-16:0, 2-16:1) [lp]

52. phosphatidylcholine (1-16:1, 2-16:1) transport, ER membrane-lipid particle
   phosphatidylcholine (1-16:1, 2-16:1) [erm] ⇌ phosphatidylcholine (1-16:1, 2-16:1) [lp]

53. phosphatidylcholine (1-18:0, 2-16:1) transport, ER membrane-lipid particle
   phosphatidylcholine (1-18:0, 2-16:1) [erm] ⇌ phosphatidylcholine (1-18:0, 2-16:1) [lp]

54. phosphatidylcholine (1-18:1, 2-16:1) transport, ER membrane-lipid particle
   phosphatidylcholine (1-18:1, 2-16:1) [erm] ⇌ phosphatidylcholine (1-18:1, 2-16:1) [lp]

55. phosphatidylcholine (1-16:0, 2-18:1) transport, ER membrane-lipid particle
   phosphatidylcholine (1-16:0, 2-18:1) [erm] ⇌ phosphatidylcholine (1-16:0, 2-18:1) [lp]

56. phosphatidylcholine (1-16:1, 2-18:1) transport, ER membrane-lipid particle
   phosphatidylcholine (1-16:1, 2-18:1) [erm] ⇌ phosphatidylcholine (1-16:1, 2-18:1) [lp]

57. phosphatidylcholine (1-18:0, 2-18:1) transport, ER membrane-lipid particle
   phosphatidylcholine (1-18:0, 2-18:1) [erm] ⇌ phosphatidylcholine (1-18:0, 2-18:1) [lp]

58. phosphatidylcholine (1-18:1, 2-18:1) transport, ER membrane-lipid particle
   phosphatidylcholine (1-18:1, 2-18:1) [erm] ⇌ phosphatidylcholine (1-18:1, 2-18:1) [lp]

59. phosphatidylethanolamine (1-16:0, 2-16:1) transport, ER membrane-lipid particle
   phosphatidylethanolamine (1-16:0, 2-16:1) [erm] ⇌ phosphatidylethanolamine (1-16:0, 2-16:1) [lp]

60. phosphatidylethanolamine (1-16:1, 2-16:1) transport, ER membrane-lipid particle
   phosphatidylethanolamine (1-16:1, 2-16:1) [erm] ⇌ phosphatidylethanolamine (1-16:1, 2-16:1) [lp]

61. phosphatidylethanolamine (1-18:0, 2-16:1) transport, ER membrane-lipid particle
   phosphatidylethanolamine (1-18:0, 2-16:1) [erm] ⇌ phosphatidylethanolamine (1-18:0, 2-16:1) [lp]

62. phosphatidylethanolamine (1-18:1, 2-16:1) transport, ER membrane-lipid particle
   phosphatidylethanolamine (1-18:1, 2-16:1) [erm] ⇌ phosphatidylethanolamine (1-18:1, 2-16:1) [lp]

63. phosphatidylethanolamine (1-16:0, 2-18:1) transport, ER membrane-lipid particle
   phosphatidylethanolamine (1-16:0, 2-18:1) [erm] ⇌ phosphatidylethanolamine (1-16:0, 2-18:1) [lp]

64. phosphatidylethanolamine (1-16:1, 2-18:1) transport, ER membrane-lipid particle
   phosphatidylethanolamine (1-16:1, 2-18:1) [erm] ⇌ phosphatidylethanolamine (1-16:1, 2-18:1) [lp]

65. phosphatidylethanolamine (1-18:0, 2-18:1) transport, ER membrane-lipid particle
   phosphatidylethanolamine (1-18:0, 2-18:1) [erm] ⇌ phosphatidylethanolamine (1-18:0, 2-18:1) [lp]

66. phosphatidylethanolamine (1-18:1, 2-18:1) transport, ER membrane-lipid particle
   phosphatidylethanolamine (1-18:1, 2-18:1) [erm] ⇌ phosphatidylethanolamine (1-18:1, 2-18:1) [lp]

67. 1-acylglycerophosphocholine (16:0) transport, ER membrane-lipid particle
   1-acylglycerophosphocholine (16:0) [erm] ⇌ 1-acylglycerophosphocholine (16:0) [lp]

68. 1-acylglycerophosphocholine (16:1) transport, ER membrane-lipid particle
   1-acylglycerophosphocholine (16:1) [erm] ⇌ 1-acylglycerophosphocholine (16:1) [lp]

69. 1-acylglycerophosphocholine (18:0) transport, ER membrane-lipid particle
   1-acylglycerophosphocholine (18:0) [erm] ⇌ 1-acylglycerophosphocholine (18:0) [lp]

70. 1-acylglycerophosphocholine (18:1) transport, ER membrane-lipid particle
   1-acylglycerophosphocholine (18:1) [erm] ⇌ 1-acylglycerophosphocholine (18:1) [lp]

71. 1-acylglycerophosphoethanolamine (16:0) transport, ER membrane-lipid particle
   1-acylglycerophosphoethanolamine (16:0) [erm] ⇌ 1-acylglycerophosphoethanolamine (16:0) [lp]

72. 1-acylglycerophosphoethanolamine (16:1) transport, ER membrane-lipid particle
   1-acylglycerophosphoethanolamine (16:1) [erm] ⇌ 1-acylglycerophosphoethanolamine (16:1) [lp]

73. 1-acylglycerophosphoethanolamine (18:0) transport, ER membrane-lipid particle
   1-acylglycerophosphoethanolamine (18:0) [erm] ⇌ 1-acylglycerophosphoethanolamine (18:0) [lp]

74. 1-acylglycerophosphoethanolamine (18:1) transport, ER membrane-lipid particle
   1-acylglycerophosphoethanolamine (18:1) [erm] ⇌ 1-acylglycerophosphoethanolamine (18:1) [lp]

75. phosphatidate (1-16:0, 2-18:1) transport, lipid particle-ER membrane
   phosphatidate (1-16:0, 2-18:1) [lp] ⇌ phosphatidate (1-16:0, 2-18:1) [erm]

76. phosphatidate (1-16:1, 2-18:1) transport, lipid particle-ER membrane
   phosphatidate (1-16:1, 2-18:1) [lp] ⇌ phosphatidate (1-16:1, 2-18:1) [erm]

77. phosphatidate (1-18:0, 2-18:1) transport, lipid particle-ER membrane
   phosphatidate (1-18:0, 2-18:1) [lp] ⇌ phosphatidate (1-18:0, 2-18:1) [erm]

78. phosphatidate (1-18:1, 2-18:1) transport, lipid particle-ER membrane
   phosphatidate (1-18:1, 2-18:1) [lp] ⇌ phosphatidate (1-18:1, 2-18:1) [erm]